Organism: Saccharomyces cerevisiae S288C
Source: YMDB

Reactions of these enzymes among the pathway's metabolites:
1. PA(14:0/14:1(11Z)) + Hydrogen Ion + Cytidine triphosphate => Pyrophosphate + CDP-DG(14:0/14:1(11Z)); enzyme: Phosphatidate cytidylyltransferase (CDS1), Phosphatidate cytidylyltransferase, mitochondrial (TAM41)
2. CDP-DG(14:0/14:1(11Z)) + Glycerol 3-phosphate => PGP(16:0/16:0) + Hydrogen Ion + Cytidine monophosphate; enzyme: CDP-diacylglycerol--glycerol-3-phosphate 3-phosphatidyltransferase (PGS1)
3. PGP(16:0/16:0) + water => phosphate + PG(16:0/16:0); enzyme: Phosphatidylglycerophosphatase GEP4, mitochondrial (GEP4)
4. PG(16:0/16:0) + CDP-DG(14:1(9Z)/26:1(11Z)) => Cytidine monophosphate + Hydrogen Ion + CL(14:0/14:1(11Z)/14:1(9Z)/26:1(11Z)); enzyme: Cardiolipin synthase (CRD1)
5. CL(14:0/14:1(11Z)/14:1(9Z)/26:1(11Z)) => 1-MLCL(0:0/16:0/16:0/16:0); enzyme: Cld1p (N1P9W4)
6. 2-MLCL(16:0/16:0/16:0/0:0) => CL(14:0/14:1(11Z)/14:1(9Z)/26:1(11Z)); enzyme: Taz1p (N1NWI7)

Proteins:
Probable 1-acyl-sn-glycerol-3-phosphate acyltransferase (SLC1, YDL052C, P33333); Glycerol-3-phosphate O-acyltransferase 1 (GPT1, YBL011W, P32784); Glycerol-3-phosphate O-acyltransferase 2 (GPT2, YKR067W, P36148); Lysophospholipid acyltransferase (ALE1, YOR175C, Q08548); CDP-diacylglycerol--glycerol-3-phosphate 3-phosphatidyltransferase (PGS1, YCL004W, P25578); Phosphatidate cytidylyltransferase (CDS1, YBR029C, P38221); Cardiolipin synthase (CRD1, YDL142C, Q07560); Lipase 5 (TGL5, YOR081C, Q12043); Lipase 4 (TGL4, YKR089C, P36165); Phosphatidylglycerophosphatase GEP4, mitochondrial (GEP4, YHR100C, P38812); Taz1p (N1NWI7); Cld1p (N1P9W4); Mitochondrial distribution and morphology protein 35 (MDM35, YKL053C-A, O60200); Mitochondrial distribution and morphology protein 10 (MDM10, YAL010C, P18409); Maintenance of mitochondrial morphology protein 1 (MMM1, YLL006W, P41800); Mitochondrial distribution and morphology protein 34 (MDM34, YGL219C, P53083); Phosphatidate cytidylyltransferase, mitochondrial (TAM41, YGR046W, P53230); Protein UPS1, mitochondrial (UPS1, YLR193C, Q05776); Lysophosphatidic acid:oleoyl-CoA acyltransferase 1 (LOA1, YPR139C, Q06508); Mitochondrial distribution and morphology protein 12 (MDM12, YOL009C, Q92328)

Metabolites:
Coenzyme A; Glycerol 3-phosphate; Pyrophosphate; LPA(16:0/0:0); Cytidine triphosphate; Palmityl-CoA; Dihydroxyacetone phosphate; Cytidine monophosphate; NADPH; NADP; hexadec-2-enoyl-CoA; palmitoyl-CoA; hydron; water; phosphate; PA(16:0/16:1(9Z)); CL(14:0/14:1(11Z)/14:1(9Z)/26:1(11Z)); 1-MLCL(0:0/16:0/16:0/16:0); 2-MLCL(16:0/16:0/16:0/0:0); CDP-DG(14:0/14:1(11Z)); CDP-DG(14:1(9Z)/26:1(11Z)); PA(14:0/14:1(11Z)); PGP(16:0/16:0); PG(16:0/16:0); Glycerone phosphate

Pathway: Cardiolipin Biosynthesis CL(14:0/14:1(11Z)/14:1(9Z)/26:1(11Z)) (PW008302)